One subsystem of iMK_draft04 (jdtibochab/sensitivityAnalysis), a genome-scale metabolic model of an organism or community that the file does not name: 502 reactions and 28 genes (part 1 of 4).
The model file names no subsystems; reactions are grouped by the subsystem or pathway that their identifiers have in BiGG, VMH, KEGG or MetaCyc, so a group may be only a fragment of its pathway.

reaction | equation | compartment | EC | gene rule | PMID
Serine decarboxylase | H+ + L-Serine → CO2 + Ethanolamine | mitochondria | 4.1.1.- | CylT001063-RA or CylT023430-RA | -
Glycerol kinase | ATP C10H12N5O13P3 + Glycerol → ADP C10H12N5O10P2 + Glycerol 3-phosphate + H+ | cytosol | 2.7.1.30 | CylT004599-RA or CylT004692-RA or CylT007543-RA or CylT008181-RA or CylT009888-RA or CylT010945-RA or CylT013778-RA | -
Glycerol 3 phosphate dehydrogenase  NAD | Dihydroxyacetone phosphate + H+ + NADH ⇌ Glycerol 3-phosphate + NAD+ | cytosol | 1.1.1.8, 1.1.1.94 | CylT000233-RA | -
Glycerol-3-phosphate: acyl-coa acyltransferase (16:0) | Glycerol 3-phosphate + Palmitoyl-CoA (n-C16:0CoA) → 1-hexadecanoyl-sn-glycerol 3-phosphate + CoA | cytosol | 2.3.1.15 | CylT000200-RA | -
1-Hexadecanoyl-sn-glycerol-3-phosphate O-acyltransferase (C14:0) (CoA Substrate) | 1-hexadecanoyl-sn-glycerol 3-phosphate + Tetradecanoyl-CoA (n-C14:0CoA) → 1-hexadecanoyl-2-tetradecanoyl-sn-glycerol-3-phosphate + CoA | cytosol | - | CylT015413-RA or CylT019863-RA or CylT019866-RA or CylT026847-RA or CylT026851-RA | -
1-Hexadecanoyl-sn-glycerol-3-phosphate O-acyltransferase (C16:0) (CoA Substrate) | 1-hexadecanoyl-sn-glycerol 3-phosphate + Palmitoyl-CoA (n-C16:0CoA) → 1,2-dihexadecanoyl-sn-glycerol 3-phosphate + CoA | cytosol | - | CylT015413-RA or CylT019863-RA or CylT019866-RA or CylT026847-RA or CylT026851-RA | -
1-Hexadecanoyl-sn-glycerol-3-phosphate O-acyltransferase (C16:1(9Z)) (CoA Substrate) | 1-hexadecanoyl-sn-glycerol 3-phosphate + Hexadecenoyl-CoA (n-C16:1CoA) → 1-hexadecanoyl-2-9-hexadecenoyl-sn-glycerol-3-phosphate + CoA | cytosol | - | CylT015413-RA or CylT019863-RA or CylT019866-RA or CylT026847-RA or CylT026851-RA | -
1-Hexadecanoyl-sn-glycerol-3-phosphate O-acyltransferase (C18:0) (CoA Substrate) | 1-hexadecanoyl-sn-glycerol 3-phosphate + Octadecanoyl-coa → 1-hexadecanoyl-2-octadecanoyl-sn-glycerol-3-phosphate + CoA | cytosol | - | CylT015413-RA or CylT019863-RA or CylT019866-RA or CylT026847-RA or CylT026851-RA | -
1-Hexadecanoyl-sn-glycerol-3-phosphate O-acyltransferase (C18:1(9Z)) (CoA Substrate) | 1-hexadecanoyl-sn-glycerol 3-phosphate + Octadecenoyl-CoA (n-C18:1CoA) → 1-hexadecanoyl,2-(9Z)-octadecenoyl-sn-glycerol 3-phosphate + CoA | cytosol | - | CylT015413-RA or CylT019863-RA or CylT019866-RA or CylT026847-RA or CylT026851-RA | -
1-Hexadecanoyl-sn-glycerol-3-phosphate O-acyltransferase (C20:5(5Z,8Z,11Z,14Z,17Z)) (CoA Substrate) | 1-hexadecanoyl-sn-glycerol 3-phosphate + Timnodonyl coenzyme A → 1-hexadecanoyl-2-5,8,11,14,17-eicosapentaenoyl-sn-glycerol-3-phosphate + CoA | cytosol | - | CylT015413-RA or CylT019863-RA or CylT019866-RA or CylT026847-RA or CylT026851-RA | -
1-Hexadecanoyl-sn-glycerol-3-phosphate O-acyltransferase (C22:6(4Z,7Z,10Z,13Z,16Z,19Z)) (CoA Substrate) | 1-hexadecanoyl-sn-glycerol 3-phosphate + Cervonyl coenzyme A → 1-hexadecanoyl-2-4,7,10,13,16,19-docosahexaenoyl-sn-glycerol-3-phosphate + CoA | cytosol | - | CylT015413-RA or CylT019863-RA or CylT019866-RA or CylT026847-RA or CylT026851-RA | -
Glycerol-3-phosphate: acyl-coa acyltransferase C16:1(9Z) | Glycerol 3-phosphate + Hexadecenoyl-CoA (n-C16:1CoA) → 1-hexadec-9-enoyl-sn-glycerol 3-phosphate + CoA | cytosol | - | CylT000200-RA | -
1-9-Hexadecenoyl-sn-glycerol-3-phosphate O-acyltransferase (C14:0) (CoA Substrate) | 1-hexadec-9-enoyl-sn-glycerol 3-phosphate + Tetradecanoyl-CoA (n-C14:0CoA) → 1-9-hexadecenoyl-2-tetradecanoyl-sn-glycerol-3-phosphate + CoA | cytosol | - | CylT015413-RA or CylT019863-RA or CylT019866-RA or CylT026847-RA or CylT026851-RA | -
1-9-Hexadecenoyl-sn-glycerol-3-phosphate O-acyltransferase (C16:0) (CoA Substrate) | 1-hexadec-9-enoyl-sn-glycerol 3-phosphate + Palmitoyl-CoA (n-C16:0CoA) → 1-9-Hexadecenoyl-2-Hexadecanoyl-sn-glycerol-3-phosphate + CoA | cytosol | - | CylT015413-RA or CylT019863-RA or CylT019866-RA or CylT026847-RA or CylT026851-RA | -
1-9-Hexadecenoyl-sn-glycerol-3-phosphate O-acyltransferase (C16:1(9Z)) (CoA Substrate) | 1-hexadec-9-enoyl-sn-glycerol 3-phosphate + Hexadecenoyl-CoA (n-C16:1CoA) → 1,2-dihexadec-9-enoyl-sn-glycerol 3-phosphate + CoA | cytosol | - | CylT015413-RA or CylT019863-RA or CylT019866-RA or CylT026847-RA or CylT026851-RA | -
1-9-Hexadecenoyl-sn-glycerol-3-phosphate O-acyltransferase (C18:0) (CoA Substrate) | 1-hexadec-9-enoyl-sn-glycerol 3-phosphate + Octadecanoyl-coa → 1-9-hexadecenoyl-2-octadecanoyl-sn-glycerol-3-phosphate + CoA | cytosol | - | CylT015413-RA or CylT019863-RA or CylT019866-RA or CylT026847-RA or CylT026851-RA | -
1-9-Hexadecenoyl-sn-glycerol-3-phosphate O-acyltransferase (C18:1(9Z)) (CoA Substrate) | 1-hexadec-9-enoyl-sn-glycerol 3-phosphate + Octadecenoyl-CoA (n-C18:1CoA) → 1-9-hexadecenoyl-2-9-octadecenoyl-sn-glycerol-3-phosphate + CoA | cytosol | - | CylT015413-RA or CylT019863-RA or CylT019866-RA or CylT026847-RA or CylT026851-RA | -
1-9-Hexadecenoyl-sn-glycerol-3-phosphate O-acyltransferase (C20:5(5Z,8Z,11Z,14Z,17Z)) (CoA Substrate) | 1-hexadec-9-enoyl-sn-glycerol 3-phosphate + Timnodonyl coenzyme A → 1-9-hexadecenoyl-2-5,8,11,14,17-eicosapentaenoyl-sn-glycerol-3-phosphate + CoA | cytosol | - | CylT015413-RA or CylT019863-RA or CylT019866-RA or CylT026847-RA or CylT026851-RA | -
1-9-Hexadecenoyl-sn-glycerol-3-phosphate O-acyltransferase (C22:6(4Z,7Z,10Z,13Z,16Z,19Z)) (CoA Substrate) | 1-hexadec-9-enoyl-sn-glycerol 3-phosphate + Cervonyl coenzyme A → 1-9-hexadecenoyl-2-4,7,10,13,16,19-docosahexaenoyl-sn-glycerol-3-phosphate + CoA | cytosol | - | CylT015413-RA or CylT019863-RA or CylT019866-RA or CylT026847-RA or CylT026851-RA | -
1-9-hexadecenoyl-sn-glycerol-3-phosphate O-acyltransferase (24:0) (CoA Substrate) | 1-hexadec-9-enoyl-sn-glycerol 3-phosphate + Lignocericyl coenzyme A → 1-9-hexadecenoyl-2-tetracosanoyl-sn-glycerol-3-phosphate + CoA | cytosol | - | CylT015413-RA or CylT019863-RA or CylT019866-RA or CylT026847-RA or CylT026851-RA | -
Glycerol-3-phosphate: acyl-coa acyltransferase (18:0) | Glycerol 3-phosphate + Octadecanoyl-coa → 1-octadecanoyl-sn-glycerol 3-phosphate + CoA | cytosol | - | CylT000200-RA | -
1-Octadecanoyl-sn-glycerol-3-phosphate O-acyltransferase (C14:0) (CoA Substrate) | 1-octadecanoyl-sn-glycerol 3-phosphate + Tetradecanoyl-CoA (n-C14:0CoA) → 1-octadecanoyl-2-tetradecanoyl-sn-glycerol-3-phosphate + CoA | cytosol | - | CylT015413-RA or CylT019863-RA or CylT019866-RA or CylT026847-RA or CylT026851-RA | -
1-Octadecanoyl-sn-glycerol-3-phosphate O-acyltransferase (C16:0) (CoA Substrate) | 1-octadecanoyl-sn-glycerol 3-phosphate + Palmitoyl-CoA (n-C16:0CoA) → 1-octadecanoyl-2-hexadecanoyl-sn-glycerol-3-phosphate + CoA | cytosol | - | CylT015413-RA or CylT019863-RA or CylT019866-RA or CylT026847-RA or CylT026851-RA | -
1-Octadecanoyl-sn-glycerol-3-phosphate O-acyltransferase (C16:1(9Z)) (CoA Substrate) | 1-octadecanoyl-sn-glycerol 3-phosphate + Hexadecenoyl-CoA (n-C16:1CoA) → 1-octadecanoyl-2-9-hexadecenoyl-sn-glycerol-3-phosphate + CoA | cytosol | - | CylT015413-RA or CylT019863-RA or CylT019866-RA or CylT026847-RA or CylT026851-RA | -
1-Octadecanoyl-sn-glycerol-3-phosphate O-acyltransferase (C18:0) (CoA Substrate) | 1-octadecanoyl-sn-glycerol 3-phosphate + Octadecanoyl-coa → 1,2-dioctadecanoyl-sn-glycerol 3-phosphate + CoA | cytosol | - | CylT015413-RA or CylT019863-RA or CylT019866-RA or CylT026847-RA or CylT026851-RA | -
1-Octadecanoyl-sn-glycerol-3-phosphate O-acyltransferase (C18:1(9Z)) (CoA Substrate) | 1-octadecanoyl-sn-glycerol 3-phosphate + Octadecenoyl-CoA (n-C18:1CoA) → 1-octadecanoyl,2-(9Z)-octadecenoyl-sn-glycerol 3-phosphate + CoA | cytosol | - | CylT015413-RA or CylT019863-RA or CylT019866-RA or CylT026847-RA or CylT026851-RA | -
1-Octadecanoyl-sn-glycerol-3-phosphate O-acyltransferase (C20:5(5Z,8Z,11Z,14Z,17Z)) (CoA Substrate) | 1-octadecanoyl-sn-glycerol 3-phosphate + Timnodonyl coenzyme A → 1-octadecanoyl-2-5,8,11,14,17-eicosapentaenoyl-sn-glycerol-3-phosphate + CoA | cytosol | - | CylT015413-RA or CylT019863-RA or CylT019866-RA or CylT026847-RA or CylT026851-RA | -
1-Octadecanoyl-sn-glycerol-3-phosphate O-acyltransferase (C22:6(4Z,7Z,10Z,13Z,16Z,19Z)) (CoA Substrate) | 1-octadecanoyl-sn-glycerol 3-phosphate + Cervonyl coenzyme A → 1-octadecanoyl-2-4,7,10,13,16,19-docosahexaenoyl-sn-glycerol-3-phosphate + CoA | cytosol | - | CylT015413-RA or CylT019863-RA or CylT019866-RA or CylT026847-RA or CylT026851-RA | -
Glycerol-3-phosphate: acyl-coa acyltransferase C18:1(9Z) | Glycerol 3-phosphate + Octadecenoyl-CoA (n-C18:1CoA) → 1-octadec-9-enoyl-sn-glycerol 3-phosphate + CoA | cytosol | - | CylT000200-RA | -
1-9-Octadecenoyl-sn-glycerol-3-phosphate O-acyltransferase (C14:0) (CoA Substrate) | 1-octadec-9-enoyl-sn-glycerol 3-phosphate + Tetradecanoyl-CoA (n-C14:0CoA) → 1-9-octadecenoyl-2-tetradecanoyl-sn-glycerol-3-phosphate + CoA | cytosol | - | CylT015413-RA or CylT019863-RA or CylT019866-RA or CylT026847-RA or CylT026851-RA | -
1-octadec-9-enoyl-sn-glycerol 3-phosphateO-acyltransferase (n-C16:0) (CoA substrate) | 1-octadec-9-enoyl-sn-glycerol 3-phosphate + Palmitoyl-CoA (n-C16:0CoA) → 1-(9Z)-octadecenoyl,2-hexadecanoyl-sn-glycerol 3-phosphate + CoA | cytosol | - | CylT015413-RA or CylT019863-RA or CylT019866-RA or CylT026847-RA or CylT026851-RA | -
1-9-Octadecenoyl-sn-glycerol-3-phosphate O-acyltransferase (C16:1(9Z)) (CoA Substrate) | 1-octadec-9-enoyl-sn-glycerol 3-phosphate + Hexadecenoyl-CoA (n-C16:1CoA) → 1-(9Z)-octadecenoyl,2-(9Z)-hexadecenoyl-sn-glycerol 3-phosphate + CoA | cytosol | - | CylT015413-RA or CylT019863-RA or CylT019866-RA or CylT026847-RA or CylT026851-RA | -
1-9-Octadecenoyl-sn-glycerol-3-phosphate O-acyltransferase (C18:0) (CoA Substrate) | 1-octadec-9-enoyl-sn-glycerol 3-phosphate + Octadecanoyl-coa → 1-9-octadecenoyl-2-octadecanoyl-sn-glycerol-3-phosphate + CoA | cytosol | - | CylT015413-RA or CylT019863-RA or CylT019866-RA or CylT026847-RA or CylT026851-RA | -
1-9-Octadecenoyl-sn-glycerol-3-phosphate O-acyltransferase (C18:1(9Z)) (CoA Substrate) | 1-octadec-9-enoyl-sn-glycerol 3-phosphate + Octadecenoyl-CoA (n-C18:1CoA) → 1,2-dioctadec-9-enoyl-sn-glycerol 3-phosphate + CoA | cytosol | - | CylT015413-RA or CylT019863-RA or CylT019866-RA or CylT026847-RA or CylT026851-RA | -
1-9-Octadecenoyl-sn-glycerol-3-phosphate O-acyltransferase (C20:5(5Z,8Z,11Z,14Z,17Z)) (CoA Substrate) | 1-octadec-9-enoyl-sn-glycerol 3-phosphate + Timnodonyl coenzyme A → 1-9-octadecenoyl-2-5,8,11,14,17-eicosapentaenoyl-sn-glycerol-3-phosphate + CoA | cytosol | - | CylT015413-RA or CylT019863-RA or CylT019866-RA or CylT026847-RA or CylT026851-RA | -
1-9-Octadecenoyl-sn-glycerol-3-phosphate O-acyltransferase (C22:6(4Z,7Z,10Z,13Z,16Z,19Z)) (CoA Substrate) | 1-octadec-9-enoyl-sn-glycerol 3-phosphate + Cervonyl coenzyme A → 1-9-octadecenoyl-2-4,7,10,13,16,19-docosahexaenoyl-sn-glycerol-3-phosphate + CoA | cytosol | - | CylT015413-RA or CylT019863-RA or CylT019866-RA or CylT026847-RA or CylT026851-RA | -
Glycerol-3-phosphate: acyl-coa acyltransferase C20:5(5Z,8Z,11Z,14Z,17Z) | Glycerol 3-phosphate + Timnodonyl coenzyme A → 1-(5Z,8Z,11Z,14Z,17Z)-Eicosapentaenoyl-sn-glycerol-3-phosphate + CoA | cytosol | - | CylT000200-RA | -
1-5,8,11,14,17-Icosapentaenoyl-sn-glycerol-3-phosphate O-acyltransferase (C14:0) (CoA Substrate) | 1-(5Z,8Z,11Z,14Z,17Z)-Eicosapentaenoyl-sn-glycerol-3-phosphate + Tetradecanoyl-CoA (n-C14:0CoA) → 1-5,8,11,14,17-eicosapentaenoyl-2-tetradecanoyl-sn-glycerol-3-phosphate + CoA | cytosol | - | CylT015413-RA or CylT019863-RA or CylT019866-RA or CylT026847-RA or CylT026851-RA | -
1-5,8,11,14,17-Icosapentaenoyl-sn-glycerol-3-phosphate O-acyltransferase (C16:0) (CoA Substrate) | 1-(5Z,8Z,11Z,14Z,17Z)-Eicosapentaenoyl-sn-glycerol-3-phosphate + Palmitoyl-CoA (n-C16:0CoA) → 1-5,8,11,14,17-eicosapentaenoyl-2-hexadecanoyl-sn-glycerol-3-phosphate + CoA | cytosol | - | CylT015413-RA or CylT019863-RA or CylT019866-RA or CylT026847-RA or CylT026851-RA | -
1-5,8,11,14,17-Icosapentaenoyl-sn-glycerol-3-phosphate O-acyltransferase (C16:1(9Z)) (CoA Substrate) | 1-(5Z,8Z,11Z,14Z,17Z)-Eicosapentaenoyl-sn-glycerol-3-phosphate + Hexadecenoyl-CoA (n-C16:1CoA) → 1-5,8,11,14,17-eicosapentaenoyl-2-9-hexadecenoyl-sn-glycerol-3-phosphate + CoA | cytosol | - | CylT015413-RA or CylT019863-RA or CylT019866-RA or CylT026847-RA or CylT026851-RA | -
1-5,8,11,14,17-Icosapentaenoyl-sn-glycerol-3-phosphate O-acyltransferase (C18:0) (CoA Substrate) | 1-(5Z,8Z,11Z,14Z,17Z)-Eicosapentaenoyl-sn-glycerol-3-phosphate + Octadecanoyl-coa → 1-5,8,11,14,17-eicosapentaenoyl-2-octadecanoyl-sn-glycerol-3-phosphate + CoA | cytosol | - | CylT015413-RA or CylT019863-RA or CylT019866-RA or CylT026847-RA or CylT026851-RA | -
1-5,8,11,14,17-Icosapentaenoyl-sn-glycerol-3-phosphate O-acyltransferase (C18:1(9Z)) (CoA Substrate) | 1-(5Z,8Z,11Z,14Z,17Z)-Eicosapentaenoyl-sn-glycerol-3-phosphate + Octadecenoyl-CoA (n-C18:1CoA) → 1-5,8,11,14,17-eicosapentaenoyl-2-9-octadecenoyl-sn-glycerol-3-phosphate + CoA | cytosol | - | CylT015413-RA or CylT019863-RA or CylT019866-RA or CylT026847-RA or CylT026851-RA | -
1-5,8,11,14,17-Icosapentaenoyl-sn-glycerol-3-phosphate O-acyltransferase (C20:5(5Z,8Z,11Z,14Z,17Z)) (CoA Substrate) | 1-(5Z,8Z,11Z,14Z,17Z)-Eicosapentaenoyl-sn-glycerol-3-phosphate + Timnodonyl coenzyme A → 1-5,8,11,14,17-eicosapentaenoyl-2-5,8,11,14,17-eicosapentaenoyl-sn-glycerol-3-phosphate + CoA | cytosol | - | CylT015413-RA or CylT019863-RA or CylT019866-RA or CylT026847-RA or CylT026851-RA | -
1-5,8,11,14,17-Icosapentaenoyl-sn-glycerol-3-phosphate O-acyltransferase (C22:6(4Z,7Z,10Z,13Z,16Z,19Z)) (CoA Substrate) | 1-(5Z,8Z,11Z,14Z,17Z)-Eicosapentaenoyl-sn-glycerol-3-phosphate + Cervonyl coenzyme A → 1-5,8,11,14,17-eicosapentaenoyl-2-4,7,10,13,16,19-docosahexaenoyl-sn-glycerol-3-phosphate + CoA | cytosol | - | CylT015413-RA or CylT019863-RA or CylT019866-RA or CylT026847-RA or CylT026851-RA | -
Glycerol-3-phosphate: acyl-coa acyltransferase C22:6(4Z,7Z,10Z,13Z,16Z,19Z) | Cervonyl coenzyme A + Glycerol 3-phosphate → 1-4,7,10,13,16,19-Docosahexaenoyl-sn-glycerol-3-phosphate + CoA | cytosol | - | CylT000200-RA | -
1-4,7,10,13,16,19-Docosahexaenoyl-sn-glycerol-3-phosphate O-acyltransferase (C14:0) (CoA Substrate) | 1-4,7,10,13,16,19-Docosahexaenoyl-sn-glycerol-3-phosphate + Tetradecanoyl-CoA (n-C14:0CoA) → 1-4,7,10,13,16,19-docosahexaenoyl-2-tetradecanoyl-sn-glycerol-3-phosphate + CoA | cytosol | - | CylT015413-RA or CylT019863-RA or CylT019866-RA or CylT026847-RA or CylT026851-RA | -
1-4,7,10,13,16,19-Docosahexaenoyl-sn-glycerol-3-phosphate O-acyltransferase (C16:0) (CoA Substrate) | 1-4,7,10,13,16,19-Docosahexaenoyl-sn-glycerol-3-phosphate + Palmitoyl-CoA (n-C16:0CoA) → 1-4,7,10,13,16,19-docosahexaenoyl-2-hexadecanoyl-sn-glycerol-3-phosphate + CoA | cytosol | - | CylT015413-RA or CylT019863-RA or CylT019866-RA or CylT026847-RA or CylT026851-RA | -
1-4,7,10,13,16,19-Docosahexaenoyl-sn-glycerol-3-phosphate O-acyltransferase (C16:1(9Z)) (CoA Substrate) | 1-4,7,10,13,16,19-Docosahexaenoyl-sn-glycerol-3-phosphate + Hexadecenoyl-CoA (n-C16:1CoA) → 1-4,7,10,13,16,19-docosahexaenoyl-2-9-hexadecenoyl-sn-glycerol-3-phosphate + CoA | cytosol | - | CylT015413-RA or CylT019863-RA or CylT019866-RA or CylT026847-RA or CylT026851-RA | -
1-4,7,10,13,16,19-Docosahexaenoyl-sn-glycerol-3-phosphate O-acyltransferase (C18:0) (CoA Substrate) | 1-4,7,10,13,16,19-Docosahexaenoyl-sn-glycerol-3-phosphate + Octadecanoyl-coa → 1-4,7,10,13,16,19-docosahexaenoyl-2-octadecanoyl-sn-glycerol-3-phosphate + CoA | cytosol | - | CylT015413-RA or CylT019863-RA or CylT019866-RA or CylT026847-RA or CylT026851-RA | -
1-4,7,10,13,16,19-Docosahexaenoyl-sn-glycerol-3-phosphate O-acyltransferase (C18:1(9Z)) (CoA Substrate) | 1-4,7,10,13,16,19-Docosahexaenoyl-sn-glycerol-3-phosphate + Octadecenoyl-CoA (n-C18:1CoA) → 1-4,7,10,13,16,19-docosahexaenoyl-2-9-octadecenoyl-sn-glycerol-3-phosphate + CoA | cytosol | - | CylT015413-RA or CylT019863-RA or CylT019866-RA or CylT026847-RA or CylT026851-RA | -
1-4,7,10,13,16,19-Docosahexaenoyl-sn-glycerol-3-phosphate O-acyltransferase (C20:5(5Z,8Z,11Z,14Z,17Z)) (CoA Substrate) | 1-4,7,10,13,16,19-Docosahexaenoyl-sn-glycerol-3-phosphate + Timnodonyl coenzyme A → 1-4,7,10,13,16,19-docosahexaenoyl-2-5,8,11,14,17-eicosapentaenoyl-sn-glycerol-3-phosphate + CoA | cytosol | - | CylT015413-RA or CylT019863-RA or CylT019866-RA or CylT026847-RA or CylT026851-RA | -
1-4,7,10,13,16,19-Docosahexaenoyl-sn-glycerol-3-phosphate O-acyltransferase (C22:6(4Z,7Z,10Z,13Z,16Z,19Z)) (CoA Substrate) | 1-4,7,10,13,16,19-Docosahexaenoyl-sn-glycerol-3-phosphate + Cervonyl coenzyme A → 1-4,7,10,13,16,19-docosahexaenoyl-2-4,7,10,13,16,19-docosahexaenoyl-sn-glycerol-3-phosphate + CoA | cytosol | - | CylT015413-RA or CylT019863-RA or CylT019866-RA or CylT026847-RA or CylT026851-RA | -
Glycerol-3-phosphate: acyl-coa acyltransferase C18:2(9Z,12Z) | Glycerol 3-phosphate + Linoleic coenzyme A → 1-octadec-9-12-dienoyl-sn-glycerol 3-phosphate + CoA | cytosol | - | CylT000200-RA | -
1-(9Z,12Z)-octadecadienoyl-sn-glycerol-3-phosphate O-acyltransferase (18:2(9Z,12Z)) (CoA Substrate) | 1-octadec-9-12-dienoyl-sn-glycerol 3-phosphate + Linoleic coenzyme A → 1,2-dioctadec-9-12-dienoyl-sn-glycerol 3-phosphate + CoA | cytosol | - | CylT015413-RA or CylT019863-RA or CylT019866-RA or CylT026847-RA or CylT026851-RA | -
Phosphoethanolamine cytidyltransferase | CTP C9H12N3O14P3 + Ethanolamine phosphate C2H7NO4P + H+ → CDPethanolamine C11H19N4O11P2 + Diphosphate | cytosol | 2.7.7.14 | CylT001411-RA | -
CDP-ethanolamine: diacylglycerol ethanolamine phosphotransferase (14:0/14:0) | 1,2-Diacyl-sn-glycerol (ditetradecanoyl, n-C14:0) + CDPethanolamine C11H19N4O11P2 → CMP C9H12N3O8P + H+ + Phosphatidylethanolamine (ditetradecanoyl, n-C14:0) | cytosol | - | CylT001222-RA | -
CDP-ethanolamine: diacylglycerol ethanolamine phosphotransferase (14:0/16:0) | 1,2-Diacyl-sn-glycerol(14:0/16:0) + CDPethanolamine C11H19N4O11P2 → CMP C9H12N3O8P + H+ + Phosphatidylethanolamine(14:0/16:0) | cytosol | - | CylT001222-RA | -
CDP-ethanolamine: diacylglycerol ethanolamine phosphotransferase (14:0/16:1(9Z)) | 1,2-Diacyl-sn-glycerol(14:0/16:1(9Z)) + CDPethanolamine C11H19N4O11P2 → CMP C9H12N3O8P + H+ + Phosphatidylethanolamine(14:0/16:1(9Z)) | cytosol | - | CylT001222-RA | -
CDP-ethanolamine: diacylglycerol ethanolamine phosphotransferase (14:0/18:0) | 1,2-Diacyl-sn-glycerol(14:0/18:0) + CDPethanolamine C11H19N4O11P2 → CMP C9H12N3O8P + H+ + Phosphatidylethanolamine(14:0/18:0) | cytosol | - | CylT001222-RA | -
CDP-ethanolamine: diacylglycerol ethanolamine phosphotransferase (14:0/18:1(9Z)) | 1,2-Diacyl-sn-glycerol(14:0/18:1(9Z)) + CDPethanolamine C11H19N4O11P2 → CMP C9H12N3O8P + H+ + Phosphatidylethanolamine(14:0/18:1(9Z)) | cytosol | - | CylT001222-RA | -
CDP-ethanolamine: diacylglycerol ethanolamine phosphotransferase (14:0/20:5(5Z,8Z,11Z,14Z,17Z)) | 1,2-Diacyl-sn-glycerol(14:0/20:5(5Z,8Z,11Z,14Z,17Z)) + CDPethanolamine C11H19N4O11P2 → CMP C9H12N3O8P + H+ + Phosphatidylethanolamine(14:0/20:5(5Z,8Z,11Z,14Z,17Z)) | cytosol | - | CylT001222-RA | -
CDP-ethanolamine: diacylglycerol ethanolamine phosphotransferase (14:0/22:6(4Z,7Z,10Z,13Z,16Z,19Z)) | 1,2-Diacyl-sn-glycerol(14:0/22:6(4Z,7Z,10Z,13Z,16Z,19Z)) + CDPethanolamine C11H19N4O11P2 → CMP C9H12N3O8P + H+ + Phosphatidylethanolamine(14:0/22:6(4Z,7Z,10Z,13Z,16Z,19Z)) | cytosol | - | CylT001222-RA | -
CDP-ethanolamine: diacylglycerol ethanolamine phosphotransferase (16:0/14:0) | 1,2-Diacyl-sn-glycerol(16:0/14:0) + CDPethanolamine C11H19N4O11P2 → CMP C9H12N3O8P + H+ + Phosphatidylethanolamine(16:0/14:0) | cytosol | - | CylT001222-RA | -
CDP-ethanolamine: diacylglycerol ethanolamine phosphotransferase (16:0/16:0) | 1,2-Diacyl-sn-glycerol (dihexadecanoyl, n-C16:0) + CDPethanolamine C11H19N4O11P2 → CMP C9H12N3O8P + H+ + Phosphatidylethanolamine (dihexadecanoyl, n-C16:0) | cytosol | - | CylT001222-RA | -
CDP-ethanolamine: diacylglycerol ethanolamine phosphotransferase (16:0/16:1(9Z)) | 1,2-Diacyl-sn-glycerol(16:0/16:1(9Z)) + CDPethanolamine C11H19N4O11P2 → CMP C9H12N3O8P + H+ + Phosphatidylethanolamine(16:0/16:1(9Z)) | cytosol | - | CylT001222-RA | -
CDP-ethanolamine: diacylglycerol ethanolamine phosphotransferase (16:0/18:0) | 1,2-Diacyl-sn-glycerol(16:0/18:0) + CDPethanolamine C11H19N4O11P2 → CMP C9H12N3O8P + H+ + Phosphatidylethanolamine(16:0/18:0) | cytosol | - | CylT001222-RA | -
CDP-ethanolamine: diacylglycerol ethanolamine phosphotransferase (16:0/18:1(9Z)) | 1,2-Diacyl-sn-glycerol (1-hexadecanoyl,2-(9Z)-octadecenoyl, 16:0/18:1(9Z)) + CDPethanolamine C11H19N4O11P2 → CMP C9H12N3O8P + H+ + Phosphatidylethanolamine(16:0/18:1(9Z)) | cytosol | - | CylT001222-RA | -
CDP-ethanolamine: diacylglycerol ethanolamine phosphotransferase (16:0/20:5(5Z,8Z,11Z,14Z,17Z)) | 1,2-Diacyl-sn-glycerol(16:0/20:5(5Z,8Z,11Z,14Z,17Z)) + CDPethanolamine C11H19N4O11P2 → CMP C9H12N3O8P + H+ + Phosphatidylethanolamine(16:0/20:5(5Z,8Z,11Z,14Z,17Z)) | cytosol | - | CylT001222-RA | -
CDP-ethanolamine: diacylglycerol ethanolamine phosphotransferase (16:0/22:6(4Z,7Z,10Z,13Z,16Z,19Z)) | 1,2-Diacyl-sn-glycerol(16:0/22:6(4Z,7Z,10Z,13Z,16Z,19Z)) + CDPethanolamine C11H19N4O11P2 → CMP C9H12N3O8P + H+ + Phosphatidylethanolamine(16:0/22:6(4Z,7Z,10Z,13Z,16Z,19Z)) | cytosol | - | CylT001222-RA | -
CDP-ethanolamine: diacylglycerol ethanolamine phosphotransferase (16:1(9Z)/14:0) | 1,2-Diacyl-sn-glycerol(16:1(9Z)/14:0) + CDPethanolamine C11H19N4O11P2 → CMP C9H12N3O8P + H+ + Phosphatidylethanolamine(16:1(9Z)/14:0) | cytosol | - | CylT001222-RA | -
CDP-ethanolamine: diacylglycerol ethanolamine phosphotransferase (16:1(9Z)/16:0) | 1,2-Diacyl-sn-glycerol(16:1(9Z)/16:0) + CDPethanolamine C11H19N4O11P2 → CMP C9H12N3O8P + H+ + Phosphatidylethanolamine(16:1(9Z)/16:0) | cytosol | - | CylT001222-RA | -
CDP-ethanolamine: diacylglycerol ethanolamine phosphotransferase (16:1(9Z)/16:1(9Z)) | 1,2-Diacyl-sn-glycerol (dihexadec-9-enoyl, n-C16:1) + CDPethanolamine C11H19N4O11P2 → CMP C9H12N3O8P + H+ + Phosphatidylethanolamine (dihexadec-9enoyl, n-C16:1) | cytosol | - | CylT001222-RA | -
CDP-ethanolamine: diacylglycerol ethanolamine phosphotransferase (16:1(9Z)/18:0) | 1,2-Diacyl-sn-glycerol(16:1(9Z)/18:0) + CDPethanolamine C11H19N4O11P2 → CMP C9H12N3O8P + H+ + Phosphatidylethanolamine(16:1(9Z)/18:0) | cytosol | - | CylT001222-RA | -
CDP-ethanolamine: diacylglycerol ethanolamine phosphotransferase (16:1(9Z)/18:1(9Z)) | 1,2-Diacyl-sn-glycerol(16:1(9Z)/18:1(9Z)) + CDPethanolamine C11H19N4O11P2 → CMP C9H12N3O8P + H+ + Phosphatidylethanolamine(16:1(9Z)/18:1(9Z)) | cytosol | - | CylT001222-RA | -
CDP-ethanolamine: diacylglycerol ethanolamine phosphotransferase (16:1(9Z)/20:5(5Z,8Z,11Z,14Z,17Z)) | 1,2-Diacyl-sn-glycerol(16:1(9Z)/20:5(5Z,8Z,11Z,14Z,17Z)) + CDPethanolamine C11H19N4O11P2 → CMP C9H12N3O8P + H+ + Phosphatidylethanolamine(16:1(9Z)/20:5(5Z,8Z,11Z,14Z,17Z)) | cytosol | - | CylT001222-RA | -
CDP-ethanolamine: diacylglycerol ethanolamine phosphotransferase (16:1(9Z)/22:6(4Z,7Z,10Z,13Z,16Z,19Z)) | 1,2-Diacyl-sn-glycerol(16:1(9Z)/22:6(4Z,7Z,10Z,13Z,16Z,19Z)) + CDPethanolamine C11H19N4O11P2 → CMP C9H12N3O8P + H+ + Phosphatidylethanolamine(16:1(9Z)/22:6(4Z,7Z,10Z,13Z,16Z,19Z)) | cytosol | - | CylT001222-RA | -
CDP-ethanolamine: diacylglycerol ethanolamine phosphotransferase (18:0/14:0) | 1,2-Diacyl-sn-glycerol(18:0/14:0) + CDPethanolamine C11H19N4O11P2 → CMP C9H12N3O8P + H+ + Phosphatidylethanolamine(18:0/14:0) | cytosol | - | CylT001222-RA | -
CDP-ethanolamine: diacylglycerol ethanolamine phosphotransferase (18:0/16:0) | 1,2-Diacyl-sn-glycerol(18:0/16:0) + CDPethanolamine C11H19N4O11P2 → CMP C9H12N3O8P + H+ + Phosphatidylethanolamine(18:0/16:0) | cytosol | - | CylT001222-RA | -
CDP-ethanolamine: diacylglycerol ethanolamine phosphotransferase (18:0/16:1(9Z)) | 1,2-Diacyl-sn-glycerol(18:0/16:1(9Z)) + CDPethanolamine C11H19N4O11P2 → CMP C9H12N3O8P + H+ + Phosphatidylethanolamine(18:0/16:1(9Z)) | cytosol | - | CylT001222-RA | -
CDP-ethanolamine: diacylglycerol ethanolamine phosphotransferase (18:0/18:0) | 1,2-Diacyl-sn-glycerol (dioctadecanoyl, n-C18:0) + CDPethanolamine C11H19N4O11P2 → CMP C9H12N3O8P + H+ + Phosphatidylethanolamine (dioctadecanoyl, n-C18:0) | cytosol | - | CylT001222-RA | -
CDP-ethanolamine: diacylglycerol ethanolamine phosphotransferase (18:0/18:1(9Z)) | 1,2-Diacyl-sn-glycerol (1-octadecanoyl,2-(9Z)-octadecenoyl, 18:0/18:1(9Z)) + CDPethanolamine C11H19N4O11P2 → CMP C9H12N3O8P + H+ + Phosphatidylethanolamine (18:0/18:1(9Z)) | cytosol | - | CylT001222-RA | -
CDP-ethanolamine: diacylglycerol ethanolamine phosphotransferase (18:0/20:5(5Z,8Z,11Z,14Z,17Z)) | 1,2-Diacyl-sn-glycerol(18:0/20:5(5Z,8Z,11Z,14Z,17Z)) + CDPethanolamine C11H19N4O11P2 → CMP C9H12N3O8P + H+ + Phosphatidylethanolamine(18:0/20:5(5Z,8Z,11Z,14Z,17Z)) | cytosol | - | CylT001222-RA | -
CDP-ethanolamine: diacylglycerol ethanolamine phosphotransferase (18:0/22:6(4Z,7Z,10Z,13Z,16Z,19Z)) | 1,2-Diacyl-sn-glycerol(18:0/22:6(4Z,7Z,10Z,13Z,16Z,19Z)) + CDPethanolamine C11H19N4O11P2 → CMP C9H12N3O8P + H+ + Phosphatidylethanolamine(18:0/22:6(4Z,7Z,10Z,13Z,16Z,19Z)) | cytosol | - | CylT001222-RA | -
CDP-ethanolamine: diacylglycerol ethanolamine phosphotransferase (18:1(9Z)/14:0) | 1,2-Diacyl-sn-glycerol(18:1(9Z)/14:0) + CDPethanolamine C11H19N4O11P2 → CMP C9H12N3O8P + H+ + Phosphatidylethanolamine(18:1(9Z)/14:0) | cytosol | - | CylT001222-RA | -
CDP-ethanolamine: diacylglycerol ethanolamine phosphotransferase (18:1(9Z)/16:0) | 1,2-Diacyl-sn-glycerol (1-(9Z)-octadecenoyl,2-hexadecanoyl, 18:1(9Z)/16:0) + CDPethanolamine C11H19N4O11P2 → CMP C9H12N3O8P + H+ + Phosphatidylethanolamine(18:1(9Z)/16:0) | cytosol | - | CylT001222-RA | -
CDP-ethanolamine: diacylglycerol ethanolamine phosphotransferase (18:1(9Z)/16:1(9Z)) | 1,2-Diacyl-sn-glycerol (1-(9Z)-octadecenoyl,2-(9Z)-hexadecenoyl, 18:1(9Z)/16:1(9Z)) + CDPethanolamine C11H19N4O11P2 → CMP C9H12N3O8P + H+ + Phosphatidylethanolamine(18:1(9Z)/16:1(9Z)) | cytosol | - | CylT001222-RA | -
CDP-ethanolamine: diacylglycerol ethanolamine phosphotransferase (18:1(9Z)/18:0) | 1,2-Diacyl-sn-glycerol(18:1(9Z)/18:0) + CDPethanolamine C11H19N4O11P2 → CMP C9H12N3O8P + H+ + Phosphatidylethanolamine(18:1(9Z)/18:0) | cytosol | - | CylT001222-RA | -
CDP-ethanolamine: diacylglycerol ethanolamine phosphotransferase (18:1(9Z)/18:1(9Z)) | 1,2-Diacyl-sn-glycerol (dioctadec-9-enoyl, n-C18 1) + CDPethanolamine C11H19N4O11P2 → CMP C9H12N3O8P + H+ + Phosphatidylethanolamine(18:1(9Z)/18:1(9Z)) | cytosol | - | CylT001222-RA | -
CDP-ethanolamine: diacylglycerol ethanolamine phosphotransferase (18:1(9Z)/20:5(5Z,8Z,11Z,14Z,17Z)) | 1,2-Diacyl-sn-glycerol(18:1(9Z)/20:5(5Z,8Z,11Z,14Z,17Z)) + CDPethanolamine C11H19N4O11P2 → CMP C9H12N3O8P + H+ + Phosphatidylethanolamine(18:1(9Z)/20:5(5Z,8Z,11Z,14Z,17Z)) | cytosol | - | CylT001222-RA | -
CDP-ethanolamine: diacylglycerol ethanolamine phosphotransferase (18:1(9Z)/22:6(4Z,7Z,10Z,13Z,16Z,19Z)) | 1,2-Diacyl-sn-glycerol(18:1(9Z)/22:6(4Z,7Z,10Z,13Z,16Z,19Z)) + CDPethanolamine C11H19N4O11P2 → CMP C9H12N3O8P + H+ + Phosphatidylethanolamine(18:1(9Z)/22:6(4Z,7Z,10Z,13Z,16Z,19Z)) | cytosol | - | CylT001222-RA | -
CDP-ethanolamine: diacylglycerol ethanolamine phosphotransferase (20:5(5Z,8Z,11Z,14Z,17Z)/14:0) | 1,2-Diacyl-sn-glycerol(20:5(5Z,8Z,11Z,14Z,17Z)/14:0) + CDPethanolamine C11H19N4O11P2 → CMP C9H12N3O8P + H+ + Phosphatidylethanolamine(20:5(5Z,8Z,11Z,14Z,17Z)/14:0) | cytosol | - | CylT001222-RA | -
CDP-ethanolamine: diacylglycerol ethanolamine phosphotransferase (20:5(5Z,8Z,11Z,14Z,17Z)/16:0) | 1,2-Diacyl-sn-glycerol(20:5(5Z,8Z,11Z,14Z,17Z)/16:0) + CDPethanolamine C11H19N4O11P2 → CMP C9H12N3O8P + H+ + Phosphatidylethanolamine(20:5(5Z,8Z,11Z,14Z,17Z)/16:0) | cytosol | - | CylT001222-RA | -
CDP-ethanolamine: diacylglycerol ethanolamine phosphotransferase (20:5(5Z,8Z,11Z,14Z,17Z)/16:1(9Z)) | 1,2-Diacyl-sn-glycerol(20:5(5Z,8Z,11Z,14Z,17Z)/16:1(9Z)) + CDPethanolamine C11H19N4O11P2 → CMP C9H12N3O8P + H+ + Phosphatidylethanolamine(20:5(5Z,8Z,11Z,14Z,17Z)/16:1(9Z)) | cytosol | - | CylT001222-RA | -
CDP-ethanolamine: diacylglycerol ethanolamine phosphotransferase (20:5(5Z,8Z,11Z,14Z,17Z)/18:0) | 1,2-Diacyl-sn-glycerol(20:5(5Z,8Z,11Z,14Z,17Z)/18:0) + CDPethanolamine C11H19N4O11P2 → CMP C9H12N3O8P + H+ + Phosphatidylethanolamine(20:5(5Z,8Z,11Z,14Z,17Z)/18:0) | cytosol | - | CylT001222-RA | -
CDP-ethanolamine: diacylglycerol ethanolamine phosphotransferase (20:5(5Z,8Z,11Z,14Z,17Z)/18:1(9Z)) | 1,2-Diacyl-sn-glycerol(20:5(5Z,8Z,11Z,14Z,17Z)/18:1(9Z)) + CDPethanolamine C11H19N4O11P2 → CMP C9H12N3O8P + H+ + Phosphatidylethanolamine(20:5(5Z,8Z,11Z,14Z,17Z)/18:1(9Z)) | cytosol | - | CylT001222-RA | -
CDP-ethanolamine: diacylglycerol ethanolamine phosphotransferase (20:5(5Z,8Z,11Z,14Z,17Z)/20:5(5Z,8Z,11Z,14Z,17Z)) | 1,2-Diacyl-sn-glycerol(20:5(5Z,8Z,11Z,14Z,17Z)/20:5(5Z,8Z,11Z,14Z,17Z)) + CDPethanolamine C11H19N4O11P2 → CMP C9H12N3O8P + H+ + Phosphatidylethanolamine(20:5(5Z,8Z,11Z,14Z,17Z)/20:5(5Z,8Z,11Z,14Z,17Z)) | cytosol | - | CylT001222-RA | -
CDP-ethanolamine: diacylglycerol ethanolamine phosphotransferase (20:5(5Z,8Z,11Z,14Z,17Z)/22:6(4Z,7Z,10Z,13Z,16Z,19Z)) | 1,2-Diacyl-sn-glycerol(20:5(5Z,8Z,11Z,14Z,17Z)/22:6(4Z,7Z,10Z,13Z,16Z,19Z)) + CDPethanolamine C11H19N4O11P2 → CMP C9H12N3O8P + H+ + Phosphatidylethanolamine(20:5(5Z,8Z,11Z,14Z,17Z)/22:6(4Z,7Z,10Z,13Z,16Z,19Z)) | cytosol | - | CylT001222-RA | -
CDP-ethanolamine: diacylglycerol ethanolamine phosphotransferase (22:6(4Z,7Z,10Z,13Z,16Z,19Z)/14:0) | 1,2-Diacyl-sn-glycerol(22:6(4Z,7Z,10Z,13Z,16Z,19Z)/14:0) + CDPethanolamine C11H19N4O11P2 → CMP C9H12N3O8P + H+ + Phosphatidylethanolamine(22:6(4Z,7Z,10Z,13Z,16Z,19Z)/14:0) | cytosol | - | CylT001222-RA | -
CDP-ethanolamine: diacylglycerol ethanolamine phosphotransferase (22:6(4Z,7Z,10Z,13Z,16Z,19Z)/16:0) | 1,2-Diacyl-sn-glycerol(22:6(4Z,7Z,10Z,13Z,16Z,19Z)/16:0) + CDPethanolamine C11H19N4O11P2 → CMP C9H12N3O8P + H+ + Phosphatidylethanolamine(22:6(4Z,7Z,10Z,13Z,16Z,19Z)/16:0) | cytosol | - | CylT001222-RA | -
CDP-ethanolamine: diacylglycerol ethanolamine phosphotransferase (22:6(4Z,7Z,10Z,13Z,16Z,19Z)/16:1(9Z)) | 1,2-Diacyl-sn-glycerol(22:6(4Z,7Z,10Z,13Z,16Z,19Z)/16:1(9Z)) + CDPethanolamine C11H19N4O11P2 → CMP C9H12N3O8P + H+ + Phosphatidylethanolamine(22:6(4Z,7Z,10Z,13Z,16Z,19Z)/16:1(9Z)) | cytosol | - | CylT001222-RA | -
CDP-ethanolamine: diacylglycerol ethanolamine phosphotransferase (22:6(4Z,7Z,10Z,13Z,16Z,19Z)/18:0) | 1,2-Diacyl-sn-glycerol(22:6(4Z,7Z,10Z,13Z,16Z,19Z)/18:0) + CDPethanolamine C11H19N4O11P2 → CMP C9H12N3O8P + H+ + Phosphatidylethanolamine(22:6(4Z,7Z,10Z,13Z,16Z,19Z)/18:0) | cytosol | - | CylT001222-RA | -
CDP-ethanolamine: diacylglycerol ethanolamine phosphotransferase (22:6(4Z,7Z,10Z,13Z,16Z,19Z)/18:1(9Z)) | 1,2-Diacyl-sn-glycerol(22:6(4Z,7Z,10Z,13Z,16Z,19Z)/18:1(9Z)) + CDPethanolamine C11H19N4O11P2 → CMP C9H12N3O8P + H+ + Phosphatidylethanolamine(22:6(4Z,7Z,10Z,13Z,16Z,19Z)/18:1(9Z)) | cytosol | - | CylT001222-RA | -
CDP-ethanolamine: diacylglycerol ethanolamine phosphotransferase (22:6(4Z,7Z,10Z,13Z,16Z,19Z)/20:5(5Z,8Z,11Z,14Z,17Z)) | 1,2-Diacyl-sn-glycerol(22:6(4Z,7Z,10Z,13Z,16Z,19Z)/20:5(5Z,8Z,11Z,14Z,17Z)) + CDPethanolamine C11H19N4O11P2 → CMP C9H12N3O8P + H+ + Phosphatidylethanolamine(22:6(4Z,7Z,10Z,13Z,16Z,19Z)/20:5(5Z,8Z,11Z,14Z,17Z)) | cytosol | - | CylT001222-RA | -
CDP-ethanolamine: diacylglycerol ethanolamine phosphotransferase (22:6(4Z,7Z,10Z,13Z,16Z,19Z)/22:6(4Z,7Z,10Z,13Z,16Z,19Z)) | 1,2-Diacyl-sn-glycerol(22:6(4Z,7Z,10Z,13Z,16Z,19Z)/22:6(4Z,7Z,10Z,13Z,16Z,19Z)) + CDPethanolamine C11H19N4O11P2 → CMP C9H12N3O8P + H+ + Phosphatidylethanolamine(22:6(4Z,7Z,10Z,13Z,16Z,19Z)/22:6(4Z,7Z,10Z,13Z,16Z,19Z)) | cytosol | - | CylT001222-RA | -
CDP-ethanolamine: diacylglycerol ethanolamine phosphotransferase (14:0/18:2(9Z,12Z)) | 1,2-Diacyl-sn-glycerol(14:0/18:2(9Z,12Z)) + CDPethanolamine C11H19N4O11P2 → CMP C9H12N3O8P + H+ + Phosphatidylethanolamine(14:0/18:2(9Z,12Z)) | cytosol | - | CylT001222-RA | -
UDP-sulfoquinovose synthase | H+ + Sulfite + UDPglucose → H2O + UDP-6-sulfoquinovose | chloroplast | 3.13.1.1 | CylT012700-RA | -
1-Tetradecanoyl-sn-glycerol-3-phosphate O-acyltransferase (C14:0) (CoA Substrate) | 1-tetradecanoyl-sn-glycerol 3-phosphate + Tetradecanoyl-CoA (n-C14:0CoA) → 1,2-ditetradecanoyl-sn-glycerol 3-phosphate + CoA | cytosol | - | CylT015413-RA or CylT019863-RA or CylT019866-RA or CylT026847-RA or CylT026851-RA | -
1-Tetradecanoyl-sn-glycerol-3-phosphate O-acyltransferase (C16:0) (CoA Substrate) | 1-tetradecanoyl-sn-glycerol 3-phosphate + Palmitoyl-CoA (n-C16:0CoA) → 1-tetradecanoyl-2-hexadecanoyl-sn-glycerol-3-phosphate + CoA | cytosol | - | CylT015413-RA or CylT019863-RA or CylT019866-RA or CylT026847-RA or CylT026851-RA | -
1-Tetradecanoyl-sn-glycerol-3-phosphate O-acyltransferase (C16:1(9Z)) (CoA Substrate) | 1-tetradecanoyl-sn-glycerol 3-phosphate + Hexadecenoyl-CoA (n-C16:1CoA) → 1-tetradecanoyl-2-9-hexadecenoyl-sn-glycerol-3-phosphate + CoA | cytosol | - | CylT015413-RA or CylT019863-RA or CylT019866-RA or CylT026847-RA or CylT026851-RA | -
1-Tetradecanoyl-sn-glycerol-3-phosphate O-acyltransferase (C18:0) (CoA Substrate) | 1-tetradecanoyl-sn-glycerol 3-phosphate + Octadecanoyl-coa → 1-tetradecanoyl-2-octadecanoyl-sn-glycerol-3-phosphate + CoA | cytosol | - | CylT015413-RA or CylT019863-RA or CylT019866-RA or CylT026847-RA or CylT026851-RA | -

Subsystem: Phosphoglycerolipid metabolism